Glyoxylate Metabolism in an organism or community that the file does not name
Subsystem of 939_or_mb1_mdr_rdr_dp_mb2_lib_bz_fix (JorgeAEP/JorgeEspejel_MasterThesis), a genome-scale metabolic model of an organism or community that the file does not name. It holds 3 reactions and 4 genes.
The model file names no subsystems; reactions are grouped by the subsystem or pathway that their identifiers have in BiGG, VMH, KEGG or MetaCyc, so a group may be only a fragment of its pathway.

1. 4HGLSD, EC 1.2.1.88
   L 4 Hydroxyglutamate semialdehyde + H2O + Nicotinamide adenine dinucleotide ⇌ L erythro 4 Hydroxyglutamate + 2 H+ + Nicotinamide adenine dinucleotide - reduced  (cytosol)
   Rhea 31243, 31244; KEGG R05051; MetaNetX MNXR95015

2. Glycolate dehydrogenase (NAD) (GLYCLTDx), EC 1.1.1.26, 1.1.1.29, 1.1.1.79
   Glyoxylate + H+ + Nicotinamide adenine dinucleotide - reduced → Glycolate + Nicotinamide adenine dinucleotide  (cytosol)
   Genes: GFFONJ_00492 or GFFONJ_01968 or GFFONJ_03748
   Rhea 18229, 18230; KEGG R00717; MetaNetX MNXR100331

3. Glycolate dehydrogenase (NADP) (GLYCLTDy), EC 1.1.1.79
   Glyoxylate + H+ + Nicotinamide adenine dinucleotide phosphate - reduced → Glycolate + Nicotinamide adenine dinucleotide phosphate  (cytosol)
   Genes: GFFONJ_00492 or GFFONJ_00830 or GFFONJ_01968
   Rhea 10992, 10993; KEGG R00465; MetaNetX MNXR100332